Flavobacterium_sp._MED217_SEED_model (yw595/SEED): Propanoate metabolism
Organism: Leeuwenhoekiella blandensis MED217
5 reactions and 3 genes.
The model file names no subsystems; reactions are grouped by the subsystem or pathway that their identifiers have in BiGG, VMH, KEGG or MetaCyc, so a group may be only a fragment of its pathway.

1. Propanoate:CoA ligase (AMP-forming), EC 6.2.1.1
   PPi + Propionyladenylate => ATP + H+ + Propionate  (cytosol)
   Genes: peg.1169

2. Propanoate:CoA ligase (ADP-forming), EC 6.2.1.13
   ATP + CoA + Propionate <=> ADP + Phosphate + Propionyl-CoA  (cytosol)
   Genes: peg.1169

3. acetyl-CoA:phosphate acetyltransferase, EC 2.3.1.8
   Phosphate + H+ + Propionyl-CoA <=> CoA + Propionyl phosphate  (cytosol)
   Genes: peg.2703

4. ATP:acetate phosphotransferase, EC 2.7.2.1
   ATP + H+ + Propionate <=> ADP + Propionyl phosphate  (cytosol)
   Genes: peg.2704

5. Propinol adenylate:CoA ligase (AMP-forming), EC 6.2.1.1
   CoA + Propionyladenylate => AMP + Propionyl-CoA  (cytosol)
   Genes: peg.1169

Genes: peg.1169, peg.2704, peg.2703